4 hydroxyphenylacetate catabolism in Propionibacterium freudenreichii subsp freudenreichii DSM 20271
Subsystem of EMBL GEMs Propionibacterium freudenreichii subsp freudenreichii DSM 20271, a genome-scale metabolic model of Propionibacterium freudenreichii subsp freudenreichii DSM 20271. It holds 8 reactions and 4 genes.
The model file names no subsystems; reactions are grouped by the subsystem or pathway that their identifiers have in BiGG, VMH, KEGG or MetaCyc, so a group may be only a fragment of its pathway.

- Flavin adenine dinucleotide reduced + O2 + 4-Hydroxyphenylacetate => Flavin adenine dinucleotide oxidized + H2O + 3-4-Dihydroxyphenylacetate in the cytosol. 4 hydroxyphenylacetate 3 monooxygenase FADH2 (EC 1.14.14.9), encoded by WP_044636594.1.
- O2 + 3-4-Dihydroxyphenylacetate => H+ + 2-Hydroxy-5-carboxymethylmuconate-Semialdehyde in the cytosol. 3 4 dihydroxyphenylacetate 2 3 dioxygenase (EC 1.13.11.15), no gene assigned.
- H2O + Nicotinamide adenine dinucleotide + 2-Hydroxy-5-carboxymethylmuconate-Semialdehyde => 2 H+ + Nicotinamide adenine dinucleotide - reduced + 5-Carboxymethyl-2-hydroxymuconate in the cytosol. 4 carboxy 2 hydroxymuconate 6 semialdehyde dehydrogenase (EC 1.2.1.60), no gene assigned.
- 5-Carboxymethyl-2-hydroxymuconate => 5-Carboxy-2-oxohept-3-enedioate in the cytosol. 5 carboxymethyl 2 hydroxymuconate delta isomerase (EC 5.3.3.10), no gene assigned.
- H+ + 5-Carboxy-2-oxohept-3-enedioate => CO2 + 2-Hydroxyhepta-2-4-dienedioate in the cytosol. 5 carboxy 2 oxohept 3 enedioate decarboxylation, encoded by WP_013161217.1.
- H2O + 2-Hydroxyhepta-2-4-dienedioate => 4-Hydroxy-2-ketopimelate in the cytosol. 2hh24dd hydratase, no gene assigned.
- 4-Hydroxy-2-ketopimelate => Pyruvate + Succinic semialdehyde in the cytosol. 4h2kpi Lyase (EC 4.1.2.52), encoded by WP_044636585.1.
- H+ + Nicotinamide adenine dinucleotide - reduced + O2 + 4-Hydroxyphenylacetate => H2O + Nicotinamide adenine dinucleotide + 3-4-Dihydroxyphenylacetate in the cytosol. 4 hydroxyphenylacetate 3 monooxygenase nadh (EC 1.14.14.9), encoded by WP_044636594.1 or WP_080774442.1.

Genes: WP_044636585.1, WP_044636594.1, WP_080774442.1, WP_013161217.1